A KEGG organism pathway
Organism: Corynebacterium pseudotuberculosis PAT10 (Prokaryotes > Bacteria > Actinomycetota > Corynebacterium)
Derived from the reference map by orthology, which does not show that the pathway is active here.

Reaction sequence 1
1) beta-D-Glucose 6-phosphate <=> D-Glucono-1,5-lactone 6-phosphate. beta-D-Glucose 6-phosphate + NADP+ <=> D-Glucono-1,5-lactone 6-phosphate + NADPH + H+ (R02736, EC 1.1.1.363, 1.1.1.49). Catalysed by glucose-6-phosphate 1-dehydrogenase: zwf (CpPAT10_1098). Alternatively: beta-D-Glucose 6-phosphate + NAD+ <=> D-Glucono-1,5-lactone 6-phosphate + NADH + H+ (R10907, EC 1.1.1.363). Catalysed by glucose-6-phosphate 1-dehydrogenase: zwf.
2) D-Glucono-1,5-lactone 6-phosphate <=> 6-Phospho-D-gluconate. D-Glucono-1,5-lactone 6-phosphate + H2O <=> 6-Phospho-D-gluconate (R02035, EC 3.1.1.31). Catalysed by 6-phosphogluconolactonase: pgl (CpPAT10_1100).
3) 6-Phospho-D-gluconate <=> D-Ribulose 5-phosphate. 6-Phospho-D-gluconate + NADP+ <=> D-Ribulose 5-phosphate + CO2 + NADPH + H+ (R01528, EC 1.1.1.44). Catalysed by 6-phosphogluconate dehydrogenase: gnd (CpPAT10_1004). Alternatively: 6-Phospho-D-gluconate + NAD+ <=> D-Ribulose 5-phosphate + CO2 + NADH + H+ (R10221, EC 1.1.1.343). Catalysed by 6-phosphogluconate dehydrogenase: gnd.
4) D-Ribulose 5-phosphate <=> D-Xylulose 5-phosphate (R01529, EC 5.1.3.1). Catalysed by ribulose-phosphate 3-epimerase: rpe (CpPAT10_1115).
5) From the product of step 3: D-Ribulose 5-phosphate <=> D-Ribose 5-phosphate. D-Ribose 5-phosphate <=> D-Ribulose 5-phosphate (R01056, EC 5.3.1.6). Catalysed by ribose 5-phosphate isomerase B: rpiB (CpPAT10_1607).
6) D-Ribose 5-phosphate + D-Xylulose 5-phosphate <=> Sedoheptulose 7-phosphate + D-Glyceraldehyde 3-phosphate. Sedoheptulose 7-phosphate + D-Glyceraldehyde 3-phosphate <=> D-Ribose 5-phosphate + D-Xylulose 5-phosphate (R01641, EC 2.2.1.1). Catalysed by transketolase: tkt (CpPAT10_1096).
7) Sedoheptulose 7-phosphate + D-Glyceraldehyde 3-phosphate <=> D-Erythrose 4-phosphate + D-Fructose 6-phosphate (R08575, EC 2.2.1.2). Catalysed by transaldolase: tal (CpPAT10_1097).
8) D-Erythrose 4-phosphate + D-Xylulose 5-phosphate <=> D-Fructose 6-phosphate + D-Glyceraldehyde 3-phosphate. D-Fructose 6-phosphate + D-Glyceraldehyde 3-phosphate <=> D-Erythrose 4-phosphate + D-Xylulose 5-phosphate (R01067, EC 2.2.1.1). Catalysed by transketolase: tkt.
9) D-Fructose 6-phosphate <=> alpha-D-Glucose 6-phosphate. alpha-D-Glucose 6-phosphate <=> D-Fructose 6-phosphate (R13199, EC 5.3.1.9). Catalysed by glucose-6-phosphate isomerase: pgi (CpPAT10_0639).
10) alpha-D-Glucose 6-phosphate <=> beta-D-Glucose 6-phosphate (R02739, EC 5.1.3.15, 5.3.1.9). Catalysed by glucose-6-phosphate 1-epimerase: CpPAT10_2076; glucose-6-phosphate isomerase: pgi.

Reaction sequence 2
1) Acetyl-CoA <=> Acetyl phosphate. Acetyl-CoA + Orthophosphate <=> CoA + Acetyl phosphate (R00230, EC 2.3.1.8). Catalysed by phosphate acetyltransferase: eutD (CpPAT10_1835).
2) Acetyl phosphate <=> Acetate. ATP + Acetate <=> ADP + Acetyl phosphate (R00315, EC 2.7.2.1). Catalysed by acetate kinase: ackA (CpPAT10_1834).

Reaction sequence 3
1) Phosphoenolpyruvate + CO2 <=> Oxaloacetate. Orthophosphate + Oxaloacetate <=> H2O + Phosphoenolpyruvate + CO2 (R00345, EC 4.1.1.31). Catalysed by phosphoenolpyruvate carboxylase: ppc (CpPAT10_1102).
2) Oxaloacetate <=> (S)-Malate. (S)-Malate + NAD+ <=> Oxaloacetate + NADH + H+ (R00342, EC 1.1.1.37). Catalysed by malate dehydrogenase: mdh (CpPAT10_1596).

Reaction sequence 4 (genes listed for only part of it)
1) CO2 + D-Ribulose 1,5-bisphosphate <=> 3-Phospho-D-glycerate. Reaction R00024. No gene is listed for this step.
2) 3-Phospho-D-glycerate <=> 3-Phospho-D-glyceroyl phosphate. ATP + 3-Phospho-D-glycerate <=> ADP + 3-Phospho-D-glyceroyl phosphate (R01512, EC 2.7.2.3). Catalysed by phosphoglycerate kinase: pgk (CpPAT10_1104).
3) 3-Phospho-D-glyceroyl phosphate <=> D-Glyceraldehyde 3-phosphate. D-Glyceraldehyde 3-phosphate + Orthophosphate + NAD+ <=> 3-Phospho-D-glyceroyl phosphate + NADH + H+ (R01061, EC 1.2.1.12). Catalysed by glyceraldehyde 3-phosphate dehydrogenase (phosphorylating): gapA (CpPAT10_0693), gap (CpPAT10_1105).
4) D-Glyceraldehyde 3-phosphate <=> Glycerone phosphate (R01015, EC 5.3.1.1). Catalysed by triosephosphate isomerase (TIM): tpiA (CpPAT10_1103).
5) D-Glyceraldehyde 3-phosphate + Glycerone phosphate <=> D-Fructose 1,6-bisphosphate. D-Fructose 1,6-bisphosphate <=> Glycerone phosphate + D-Glyceraldehyde 3-phosphate (R01068, EC 4.1.2.13). Catalysed by fructose-bisphosphate aldolase, class II: fbaA (CpPAT10_1864).
6) D-Fructose 1,6-bisphosphate <=> D-Fructose 6-phosphate. D-Fructose 1,6-bisphosphate + H2O <=> D-Fructose 6-phosphate + Orthophosphate (R00762, EC 3.1.3.11). Catalysed by fructose-1,6-bisphosphatase II: glpX (CpPAT10_0736).
7) D-Fructose 6-phosphate + D-Glyceraldehyde 3-phosphate <=> D-Erythrose 4-phosphate + D-Xylulose 5-phosphate. Reaction R01067 (tkt), as in step 8 of reaction sequence 1.
8) D-Erythrose 4-phosphate + Glycerone phosphate <=> Sedoheptulose 1,7-bisphosphate. Sedoheptulose 1,7-bisphosphate <=> Glycerone phosphate + D-Erythrose 4-phosphate (R01829, EC 4.1.2.13). Catalysed by fructose-bisphosphate aldolase, class II: fbaA.
9) From the product of step 7: D-Erythrose 4-phosphate + D-Fructose 6-phosphate <=> Sedoheptulose 7-phosphate + D-Glyceraldehyde 3-phosphate. Reaction R08575 (tal), as in step 7 of reaction sequence 1.
10) From the product of step 8: Sedoheptulose 1,7-bisphosphate <=> Sedoheptulose 7-phosphate. Reaction R01845. No gene is listed for this step.
11) Sedoheptulose 7-phosphate + D-Glyceraldehyde 3-phosphate <=> D-Ribose 5-phosphate + D-Xylulose 5-phosphate. Reaction R01641 (tkt), as in step 6 of reaction sequence 1.
12) D-Ribose 5-phosphate <=> D-Ribulose 5-phosphate. Reaction R01056 (rpiB), as in step 5 of reaction sequence 1.
13) From the product of step 11: D-Xylulose 5-phosphate <=> D-Ribulose 5-phosphate. Reaction R01529 (rpe), as in step 4 of reaction sequence 1.
14) D-Ribulose 5-phosphate <=> D-Ribulose 1,5-bisphosphate. Reaction R01523. No gene is listed for this step.

Reaction sequence 5 (genes listed for only part of it)
1) Acetyl-CoA <=> Pyruvate. Reaction R01196 or R10866. No gene is listed for this step.
2) Pyruvate <=> Phosphoenolpyruvate. Reaction R00199 or R00206. No gene is listed for this step.
3) Phosphoenolpyruvate <=> Oxaloacetate. Reaction R00345 (ppc), as in step 1 of reaction sequence 3.
- Alternative to steps 2-3: Pyruvate <=> Oxaloacetate. ATP + Pyruvate + HCO3- <=> ADP + Orthophosphate + Oxaloacetate (R00344, EC 6.4.1.1). Catalysed by pyruvate carboxylase: pyc (CpPAT10_0478).
4) Oxaloacetate <=> (S)-Malate. Reaction R00342 (mdh), as in step 2 of reaction sequence 3.
5) (S)-Malate <=> Fumarate. (S)-Malate <=> Fumarate + H2O (R01082, EC 4.2.1.2). Catalysed by fumarate hydratase, class II: fumC (CpPAT10_0735).
6) Fumarate <=> Succinate. Quinone + Succinate <=> Hydroquinone + Fumarate (R02164, EC 1.3.5.1). Catalysed by succinate dehydrogenase flavoprotein subunit: sdhA (CpPAT10_0248); succinate dehydrogenase iron-sulfur subunit: sdhB (CpPAT10_0249); succinate dehydrogenase cytochrome b subunit: sdhC (CpPAT10_0247).
7) Succinate <=> Succinyl-CoA. Reaction R00405. No gene is listed for this step.
8) Succinyl-CoA <=> 2-Oxoglutarate. Reaction R01197. No gene is listed for this step.
9) 2-Oxoglutarate <=> Isocitrate. Isocitrate + NADP+ <=> 2-Oxoglutarate + CO2 + NADPH + H+ (R00267, EC 1.1.1.42). Catalysed by isocitrate dehydrogenase: icd (CpPAT10_0461).
10) Isocitrate <=> cis-Aconitate. Isocitrate <=> cis-Aconitate + H2O (R01900, EC 4.2.1.3). Catalysed by aconitate hydratase A / 2-methylisocitrate dehydratase: acnA (CpPAT10_1074).
11) cis-Aconitate <=> Citrate. Citrate <=> cis-Aconitate + H2O (R01325, EC 4.2.1.3). Catalysed by aconitate hydratase A / 2-methylisocitrate dehydratase: acnA.
12) Citrate <=> (3S)-Citryl-CoA. Reaction R01322. No gene is listed for this step.
13) (3S)-Citryl-CoA <=> Oxaloacetate + Acetyl-CoA. Reaction R00354. No gene is listed for this step.

Reaction sequence 6 (genes listed for only part of it)
1) Oxaloacetate + Propanoyl-CoA <=> 2-Methylcitrate. Reaction R00931. No gene is listed for this step.
2) 2-Methylcitrate <=> 2-Methyl-trans-aconitate. Reaction R11263. No gene is listed for this step.
3) 2-Methyl-trans-aconitate <=> (Z)-But-2-ene-1,2,3-tricarboxylate. Reaction R11264. No gene is listed for this step.
4) (Z)-But-2-ene-1,2,3-tricarboxylate <=> (2S,3R)-3-Hydroxybutane-1,2,3-tricarboxylate. (2S,3R)-3-Hydroxybutane-1,2,3-tricarboxylate <=> (Z)-But-2-ene-1,2,3-tricarboxylate + H2O (R04425, EC 4.2.1.99). Catalysed by aconitate hydratase A / 2-methylisocitrate dehydratase: acnA.
5) (2S,3R)-3-Hydroxybutane-1,2,3-tricarboxylate <=> Succinate. Reaction R00409. No gene is listed for this step.
6) Succinate <=> Fumarate. Reaction R02164 (sdhA, sdhB, sdhC), as in step 6 of reaction sequence 5.
7) Fumarate <=> (S)-Malate. Reaction R01082 (fumC), as in step 5 of reaction sequence 5.
8) (S)-Malate <=> Oxaloacetate. Reaction R00342 (mdh), as in step 2 of reaction sequence 3. Alternatively: (S)-Malate + Quinone <=> Oxaloacetate + Hydroquinone (R00361, EC 1.1.5.4). Catalysed by malate dehydrogenase (quinone): mqo (CpPAT10_1290).

Further reactions
- Acetyl-CoA <=> Malonyl-CoA. ATP + Acetyl-CoA + HCO3- <=> ADP + Orthophosphate + Malonyl-CoA (R00742, EC 6.4.1.2). Catalysed by acetyl-CoA/propionyl-CoA/long-chain acyl-CoA carboxylase, biotin carboxylase, biotin carboxyl carrier protein: accBC (CpPAT10_0481).
- Propenoyl-CoA <=> Propanoyl-CoA. Propanoyl-CoA + NADP+ <=> Propenoyl-CoA + NADPH + H+ (R00919, EC 1.3.1.-). Catalysed by acrylyl-CoA reductase (NADPH): mas (CpPAT10_1634).
- Propanoyl-CoA <=> (S)-Methylmalonyl-CoA. ATP + Propanoyl-CoA + HCO3- <=> ADP + Orthophosphate + (S)-Methylmalonyl-CoA (R01859, EC 6.4.1.3). Catalysed by acetyl-CoA/propionyl-CoA/long-chain acyl-CoA carboxylase, biotin carboxylase, biotin carboxyl carrier protein: accBC; propionyl-CoA/long-chain acyl-CoA carboxylase carboxyl transferase subunit: pccB1 (CpPAT10_0491), pccB2 (CpPAT10_0492); acyl-CoA carboxylase epsilon subunit: CpPAT10_0490.
- (S)-Methylmalonyl-CoA <=> (R)-Methylmalonyl-CoA. (R)-Methylmalonyl-CoA <=> (S)-Methylmalonyl-CoA (R02765, EC 5.1.99.1). Catalysed by methylmalonyl-CoA/ethylmalonyl-CoA epimerase: CpPAT10_0851.
- (R)-Methylmalonyl-CoA <=> Succinyl-CoA (R00833, EC 5.4.99.2). Catalysed by methylmalonyl-CoA mutase: sbm (CpPAT10_1063), mutA (CpPAT10_1064).
- (2S)-Ethylmalonyl-CoA <=> (2R)-Ethylmalonyl-CoA (R09979, EC 5.1.99.1). Catalysed by methylmalonyl-CoA/ethylmalonyl-CoA epimerase: CpPAT10_0851.
- Oxaloacetate + Acetyl-CoA <=> Citrate. Citrate + CoA <=> Acetyl-CoA + H2O + Oxaloacetate (R00351, EC 2.3.3.1). Catalysed by citrate synthase: gltA (CpPAT10_0606).
- Isocitrate <=> Oxalosuccinate. Isocitrate + NADP+ <=> Oxalosuccinate + NADPH + H+ (R01899, EC 1.1.1.42). Catalysed by isocitrate dehydrogenase: icd.
- Oxalosuccinate <=> 2-Oxoglutarate. Oxalosuccinate <=> 2-Oxoglutarate + CO2 (R00268, EC 1.1.1.42). Catalysed by isocitrate dehydrogenase: icd.
- 2-Oxoglutarate <=> L-Glutamate. L-Glutamate + NADP+ + H2O <=> 2-Oxoglutarate + Ammonia + NADPH + H+ (R00248, EC 1.4.1.4). Catalysed by glutamate dehydrogenase (NADP+): gdh (CpPAT10_1338).
- 5-Oxopentanoate <=> Glutarate. 5-Oxopentanoate + NAD+ + H2O <=> Glutarate + NADH + H+ (R02401, EC 1.2.1.20). Catalysed by succinate-semialdehyde dehydrogenase / glutarate-semialdehyde dehydrogenase: gabD (CpPAT10_0640), CpPAT10_1939.
- Glycine <=> L-Serine. 5,10-Methylenetetrahydrofolate + Glycine + H2O <=> Tetrahydrofolate + L-Serine (R00945, EC 2.1.2.1). Catalysed by glycine hydroxymethyltransferase: glyA (CpPAT10_0726).
- D-Glycerate <=> 2-Phospho-D-glycerate. D-Glycerate + ATP <=> 2-Phospho-D-glycerate + ADP (R08572, EC 2.7.1.165). Catalysed by glycerate 2-kinase: glxK (CpPAT10_1339).
- 2-Phospho-D-glycerate <=> Phosphoenolpyruvate. 2-Phospho-D-glycerate <=> Phosphoenolpyruvate + H2O (R00658, EC 4.2.1.11). Catalysed by enolase 1/2/3: eno (CpPAT10_0712).
- Formate + Tetrahydrofolate <=> 10-Formyltetrahydrofolate. Tetrahydrofolate + Formate + ATP <=> ADP + Orthophosphate + 10-Formyltetrahydrofolate (R00943, EC 6.3.4.3). Catalysed by formate--tetrahydrofolate ligase: fhs (CpPAT10_1040).
- 10-Formyltetrahydrofolate <=> 5,10-Methenyltetrahydrofolate. 5,10-Methenyltetrahydrofolate + H2O <=> 10-Formyltetrahydrofolate + H+ (R01655, EC 3.5.4.9). Catalysed by methylenetetrahydrofolate dehydrogenase (NADP+) / methenyltetrahydrofolate cyclohydrolase: folD (CpPAT10_0450).
- 5,10-Methenyltetrahydrofolate <=> 5,10-Methylenetetrahydrofolate. 5,10-Methylenetetrahydrofolate + NADP+ <=> 5,10-Methenyltetrahydrofolate + NADPH (R01220, EC 1.5.1.5). Catalysed by methylenetetrahydrofolate dehydrogenase (NADP+) / methenyltetrahydrofolate cyclohydrolase: folD.
- 5,10-Methylenetetrahydrofolate <=> 5-Methyltetrahydrofolate. 5-Methyltetrahydrofolate + NAD+ <=> 5,10-Methylenetetrahydrofolate + NADH + H+ (R07168, EC 1.5.1.54). Catalysed by methylenetetrahydrofolate reductase (NADH): metF (CpPAT10_1404).
- (2R)-3-Sulfolactate <=> 3-Sulfopyruvate. (2R)-3-Sulfolactate + NAD+ <=> 3-Sulfopyruvate + NADH + H+ (R07136, EC 1.1.1.37). Catalysed by malate dehydrogenase: mdh.
- L-Aspartate <=> 4-Phospho-L-aspartate. ATP + L-Aspartate <=> ADP + 4-Phospho-L-aspartate (R00480, EC 2.7.2.4). Catalysed by aspartate kinase: lysC (CpPAT10_0172).
- 4-Phospho-L-aspartate <=> L-Aspartate 4-semialdehyde. L-Aspartate 4-semialdehyde + Orthophosphate + NADP+ <=> 4-Phospho-L-aspartate + NADPH + H+ (R02291, EC 1.2.1.11). Catalysed by aspartate-semialdehyde dehydrogenase: asd (CpPAT10_0174).
- Ascorbate <=> L-Ascorbate 6-phosphate. Protein N(pi)-phospho-L-histidine + Ascorbate <=> Protein histidine + L-Ascorbate 6-phosphate (R07671, EC 2.7.1.194). Catalysed by ascorbate PTS system EIIA or EIIAB component: sgaA (CpPAT10_0082); ascorbate PTS system EIIC component: ulaA (CpPAT10_0083).
- D-Fructose 6-phosphate <=> D-Fructose 1,6-bisphosphate. ATP + D-Fructose 6-phosphate <=> ADP + D-Fructose 1,6-bisphosphate (R00756, EC 2.7.1.11). Catalysed by ATP-dependent phosphofructokinase / diphosphate-dependent phosphofructokinase: pfkA (CpPAT10_0878).
- Nitrite <=> Nitric oxide. Nitric oxide + H2O + Ferricytochrome c <=> Nitrite + Ferrocytochrome c + H+ (R00783, EC 1.7.2.1). Catalysed by nitrite reductase (NO-forming): aniA (CpPAT10_0562).
- Nitrite <=> Nitric oxide. Nitric oxide + H2O + Oxidized azurin <=> Nitrite + Reduced azurin + H+ (R00785, EC 1.7.2.1). Catalysed by nitrite reductase (NO-forming): aniA.
- Nitrite <=> Ammonia. Ammonia + 2 H2O + 6 Ferricytochrome c <=> Nitrite + 6 Ferrocytochrome c + 6 H+ (R05712, EC 1.7.2.2). Catalysed by nitrite reductase (cytochrome c-552): nrfA (CpPAT10_1850); cytochrome c nitrite reductase small subunit: nrfC (CpPAT10_1851).
- Nitric oxide <=> Nitrous oxide. 2 Nitric oxide + 2 Ferrocytochrome c + 2 H+ <=> Nitrous oxide + 2 Ferricytochrome c + H2O (R00294, EC 1.7.2.5). Catalysed by nitric oxide reductase subunit B: norB (CpPAT10_0127).
- Succinate <=> Succinyl-CoA. Succinyl-CoA + Acetate <=> Acetyl-CoA + Succinate (R10343, EC 2.8.3.18). Catalysed by succinyl-CoA:acetate CoA-transferase: cat1 (CpPAT10_1707).
- Pyruvate <=> Phosphoenolpyruvate. ATP + Pyruvate <=> ADP + Phosphoenolpyruvate (R00200, EC 2.7.1.40). Catalysed by pyruvate kinase: pyk (CpPAT10_1345).
- Pyruvate <=> Acetyl-CoA. Pyruvate + CoA + NAD+ <=> Acetyl-CoA + CO2 + NADH + H+ (R00209, EC 1.2.1.104). Catalysed by pyruvate dehydrogenase E1 component: aceE (CpPAT10_1498); dihydrolipoyl dehydrogenase: lpd (CpPAT10_0245).
- Pyruvate <=> Acetyl-CoA. Acetyl-CoA + Formate <=> CoA + Pyruvate (R00212, EC 2.3.1.54). Catalysed by formate C-acetyltransferase: pflB (CpPAT10_0257).
- Succinate semialdehyde <=> Succinate. Succinate semialdehyde + NAD+ + H2O <=> Succinate + NADH + H+ (R00713, EC 1.2.1.16). Catalysed by succinate-semialdehyde dehydrogenase / glutarate-semialdehyde dehydrogenase: gabD, CpPAT10_1939.
- Succinate semialdehyde <=> Succinate. Succinate semialdehyde + NADP+ + H2O <=> Succinate + NADPH + H+ (R00714, EC 1.2.1.16, 1.2.1.79). Catalysed by succinate-semialdehyde dehydrogenase / glutarate-semialdehyde dehydrogenase: gabD, CpPAT10_1939.
- Oxaloacetate <=> Phosphoenolpyruvate. GTP + Oxaloacetate <=> GDP + Phosphoenolpyruvate + CO2 (R00431, EC 4.1.1.32). Catalysed by phosphoenolpyruvate carboxykinase (GTP): pckG (CpPAT10_1949).
- Oxaloacetate <=> Phosphoenolpyruvate. ITP + Oxaloacetate <=> IDP + Phosphoenolpyruvate + CO2 (R00726, EC 4.1.1.32). Catalysed by phosphoenolpyruvate carboxykinase (GTP): pckG.
- 2-Oxoglutarate <=> Succinyl-CoA. 2-Oxoglutarate + CoA + NAD+ <=> Succinyl-CoA + CO2 + NADH + H+ (R08549, EC 1.2.1.105). Catalysed by dihydrolipoyl dehydrogenase: lpd; multifunctional 2-oxoglutarate metabolism enzyme: odhA (CpPAT10_0796).
- L-Glutamate <=> L-Glutamyl-tRNA(Glu). tRNA(Glu) + L-Glutamate + ATP <=> L-Glutamyl-tRNA(Glu) + Diphosphate + AMP (R05578, EC 6.1.1.17). Catalysed by glutamyl-tRNA synthetase: gltX (CpPAT10_0137), gltX1 (CpPAT10_0902).
- L-Glutamyl-tRNA(Glu) <=> (S)-4-Amino-5-oxopentanoate. L-Glutamyl-tRNA(Glu) + NADPH + H+ <=> (S)-4-Amino-5-oxopentanoate + tRNA(Glu) + NADP+ (R04109, EC 1.2.1.70). Catalysed by glutamyl-tRNA reductase: hemA (CpPAT10_0278).
- (S)-4-Amino-5-oxopentanoate <=> 5-Aminolevulinate. 5-Aminolevulinate <=> (S)-4-Amino-5-oxopentanoate (R02272, EC 5.4.3.8). Catalysed by glutamate-1-semialdehyde 2,1-aminomutase: hemL (CpPAT10_0287).
- 5-Aminolevulinate <=> Porphobilinogen. 2 5-Aminolevulinate <=> Porphobilinogen + 2 H2O (R00036, EC 4.2.1.24). Catalysed by porphobilinogen synthase: hemB (CpPAT10_0281).
- Porphobilinogen <=> Hydroxymethylbilane. 4 Porphobilinogen + H2O <=> Hydroxymethylbilane + 4 Ammonia (R00084, EC 2.5.1.61). Catalysed by hydroxymethylbilane synthase: hemC (CpPAT10_0279).
- Hydroxymethylbilane <=> Uroporphyrinogen III. Hydroxymethylbilane <=> Uroporphyrinogen III + H2O (R03165, EC 4.2.1.75). Catalysed by uroporphyrinogen III methyltransferase / synthase: hemD (CpPAT10_0280).
- Uroporphyrinogen III <=> Precorrin 2. 2 S-Adenosyl-L-methionine + Uroporphyrinogen III <=> 2 S-Adenosyl-L-homocysteine + Precorrin 2 (R03194, EC 2.1.1.107). Catalysed by uroporphyrin-III C-methyltransferase: cobA (CpPAT10_1282); uroporphyrinogen III methyltransferase / synthase: hemD.
- 3-Phospho-D-glycerate <=> 3-Phosphonooxypyruvate. 3-Phospho-D-glycerate + NAD+ <=> 3-Phosphonooxypyruvate + NADH + H+ (R01513, EC 1.1.1.95). Catalysed by D-3-phosphoglycerate dehydrogenase / 2-oxoglutarate reductase: serA (CpPAT10_0895).
- D-Fructose 6-phosphate <=> D-Fructose 1,6-bisphosphate. Diphosphate + D-Fructose 6-phosphate <=> Orthophosphate + D-Fructose 1,6-bisphosphate (R00764, EC 2.7.1.90). Catalysed by ATP-dependent phosphofructokinase / diphosphate-dependent phosphofructokinase: pfkA.
- D-Ribose 5-phosphate <=> 5-Phospho-alpha-D-ribose 1-diphosphate. ATP + D-Ribose 5-phosphate <=> AMP + 5-Phospho-alpha-D-ribose 1-diphosphate (R01049, EC 2.7.6.1). Catalysed by ribose-phosphate pyrophosphokinase: prsA (CpPAT10_0703).
- L-Serine <=> O-Acetyl-L-serine. L-Serine + Acetyl-CoA <=> O-Acetyl-L-serine + CoA (R00586, EC 2.3.1.30). Catalysed by serine O-acetyltransferase: cysE (CpPAT10_1700).
- Hydrogen sulfide + O-Acetyl-L-serine <=> Acetate + L-Cysteine. O-Acetyl-L-serine + Hydrogen sulfide <=> L-Cysteine + Acetate (R00897, EC 2.5.1.47). Catalysed by cysteine synthase: cysK (CpPAT10_1699).
- L-Serine <=> 5,10-Methylenetetrahydromethanopterin. L-Serine + 5,6,7,8-Tetrahydromethanopterin <=> 5,10-Methylenetetrahydromethanopterin + Glycine + H2O (R09099, EC 2.1.2.1). Catalysed by glycine hydroxymethyltransferase: glyA.
- 2-Phospho-D-glycerate <=> 3-Phospho-D-glycerate (R01518, EC 5.4.2.11). Catalysed by 2,3-bisphosphoglycerate-dependent phosphoglycerate mutase: gpmA (CpPAT10_0263).
- alpha-D-Glucose 6-phosphate <=> beta-D-Fructose 6-phosphate (R02740, EC 5.3.1.9). Catalysed by glucose-6-phosphate isomerase: pgi.
- 3-Fumarylpyruvate <=> Fumarate + Pyruvate. 3-Fumarylpyruvate + H2O <=> Fumarate + Pyruvate (R01085, EC 3.7.1.5). Catalysed by acylpyruvate hydrolase: hpaF (CpPAT10_0153).
- D-Gluconic acid <=> 6-Phospho-D-gluconate. ATP + D-Gluconic acid <=> ADP + 6-Phospho-D-gluconate (R01737, EC 2.7.1.12). Catalysed by gluconokinase: idnK (CpPAT10_0139).
- L-Aspartate 4-semialdehyde <=> (2S,4S)-4-Hydroxy-2,3,4,5-tetrahydrodipicolinate. L-Aspartate 4-semialdehyde + Pyruvate <=> (2S,4S)-4-Hydroxy-2,3,4,5-tetrahydrodipicolinate + H2O (R10147, EC 4.3.3.7). Catalysed by 4-hydroxy-tetrahydrodipicolinate synthase: dapA (CpPAT10_1261), dapA1 (CpPAT10_1637), nanL (CpPAT10_2072).
- Urea <=> HCO3- + Ammonia. Urea + 2 H2O <=> HCO3- + 2 Ammonia (R13420, EC 3.5.1.5). Catalysed by urease subunit alpha: ureC (CpPAT10_1926); urease subunit beta: ureB (CpPAT10_1927); urease subunit gamma: ureA (CpPAT10_1928).
- Ammonia <=> L-Glutamine. ATP + L-Glutamate + Ammonia <=> ADP + Orthophosphate + L-Glutamine (R00253, EC 6.3.1.2). Catalysed by glutamine synthetase: glnA (CpPAT10_1441), glnA2 (CpPAT10_1482).
- 3'-Phosphoadenylyl sulfate <=> Adenylyl sulfate. 3'-Phosphoadenylyl sulfate + H2O <=> Adenylyl sulfate + Orthophosphate (R00508, EC 3.1.3.7). Catalysed by 3'(2'), 5'-bisphosphate nucleotidase: cysQ (CpPAT10_0634); bifunctional oligoribonuclease and PAP phosphatase NrnA: CpPAT10_1273.
- Thiosulfate <=> Sulfite. Thiosulfate + Cyanide ion <=> Sulfite + Thiocyanate (R01931, EC 2.8.1.1). Catalysed by thiosulfate/3-mercaptopyruvate sulfurtransferase: cysA (CpPAT10_0482), sseB (CpPAT10_1869).
- D-Glucose 1-phosphate <=> UDP-glucose. UTP + D-Glucose 1-phosphate <=> Diphosphate + UDP-glucose (R00289, EC 2.7.7.9). Catalysed by UTP--glucose-1-phosphate uridylyltransferase: galU (CpPAT10_0668).
- O-Phospho-L-serine <=> L-Serine. O-Phospho-L-serine + H2O <=> L-Serine + Orthophosphate (R00582, EC 3.1.3.3). Catalysed by phosphoserine phosphatase: serB (CpPAT10_1665).
- Ethanol <=> Acetaldehyde. Ethanol + NAD+ <=> Acetaldehyde + NADH + H+ (R00754, EC 1.1.1.1). Catalysed by alcohol dehydrogenase, propanol-preferring: adhA (CpPAT10_1893).
- D-Fructose 1-phosphate <=> Glycerone phosphate. D-Fructose 1-phosphate <=> Glycerone phosphate + D-Glyceraldehyde (R02568, EC 4.1.2.13). Catalysed by fructose-bisphosphate aldolase, class II: fbaA.
- alpha-D-Glucose <=> beta-D-Glucose (R01602, EC 5.1.3.3). Catalysed by aldose 1-epimerase: yihR (CpPAT10_0804).
- beta-D-Glucose <=> beta-D-Glucose 6-phosphate. ATP + beta-D-Glucose <=> ADP + beta-D-Glucose 6-phosphate (R01600, EC 2.7.1.2). Catalysed by glucokinase: glk (CpPAT10_1413), nanK (CpPAT10_2066).
- beta-D-Glucose <=> beta-D-Glucose 6-phosphate. Polyphosphate + beta-D-Glucose <=> Polyphosphate + beta-D-Glucose 6-phosphate (R02187, EC 2.7.1.63). Catalysed by polyphosphate glucokinase: ppgk (CpPAT10_1203).
- alpha-D-Glucose <=> alpha-D-Glucose 6-phosphate. ATP + alpha-D-Glucose <=> ADP + alpha-D-Glucose 6-phosphate (R01786, EC 2.7.1.2). Catalysed by glucokinase: glk, nanK.
- alpha-D-Glucose <=> alpha-D-Glucose 6-phosphate. Polyphosphate + alpha-D-Glucose <=> Polyphosphate + alpha-D-Glucose 6-phosphate (R02189, EC 2.7.1.63). Catalysed by polyphosphate glucokinase: ppgk.
- D-Glucose 1-phosphate <=> alpha-D-Glucose 6-phosphate (R00959, EC 5.4.2.2). Catalysed by phosphoglucomutase: pgm1 (CpPAT10_1690).
- Benzoyl phosphate <=> Benzoate. Benzoyl phosphate + H2O <=> Benzoate + Orthophosphate (R01421, EC 3.6.1.7). Catalysed by acylphosphatase: acyP (CpPAT10_1330).
- L-Homoserine <=> O-Phospho-L-homoserine. ATP + L-Homoserine <=> ADP + O-Phospho-L-homoserine (R01771, EC 2.7.1.39). Catalysed by homoserine kinase: thrB (CpPAT10_0832).
- O-Phospho-L-homoserine <=> L-Threonine. O-Phospho-L-homoserine + H2O <=> L-Threonine + Orthophosphate (R01466, EC 4.2.3.1). Catalysed by threonine synthase: thrC (CpPAT10_1477).
- L-Homoserine <=> L-Aspartate 4-semialdehyde. L-Homoserine + NAD+ <=> L-Aspartate 4-semialdehyde + NADH + H+ (R01773, EC 1.1.1.3). Catalysed by homoserine dehydrogenase: thrA (CpPAT10_0831).
- L-Homoserine <=> L-Aspartate 4-semialdehyde. L-Homoserine + NADP+ <=> L-Aspartate 4-semialdehyde + NADPH + H+ (R01775, EC 1.1.1.3). Catalysed by homoserine dehydrogenase: thrA.
- (S)-Lactate <=> Pyruvate. (S)-Lactate + NAD+ <=> Pyruvate + NADH + H+ (R00703, EC 1.1.1.27). Catalysed by L-lactate dehydrogenase: ldh (CpPAT10_0308), ldh (CpPAT10_1999).
- N-Succinyl-LL-2,6-diaminoheptanedioate <=> LL-2,6-Diaminoheptanedioate. N-Succinyl-LL-2,6-diaminoheptanedioate + H2O <=> Succinate + LL-2,6-Diaminoheptanedioate (R02734, EC 3.5.1.18). Catalysed by succinyl-diaminopimelate desuccinylase: dapE (CpPAT10_0778).
- LL-2,6-Diaminoheptanedioate <=> meso-2,6-Diaminoheptanedioate (R02735, EC 5.1.1.7). Catalysed by diaminopimelate epimerase: dapF (CpPAT10_1238).
- meso-2,6-Diaminoheptanedioate <=> L-Lysine. meso-2,6-Diaminoheptanedioate <=> L-Lysine + CO2 (R00451, EC 4.1.1.20). Catalysed by diaminopimelate decarboxylase: lysA (CpPAT10_0621), lysA (CpPAT10_0830).
- D-Fructose <=> D-Fructose 1-phosphate. Protein N(pi)-phospho-L-histidine + D-Fructose <=> Protein histidine + D-Fructose 1-phosphate (R03232, EC 2.7.1.202). Catalysed by fructose PTS system EIIBC or EIIC component: ptsF (CpPAT10_1229).
- D-Allose 6-phosphate <=> D-Allulose 6-phosphate (R09030, EC 5.3.1.6). Catalysed by ribose 5-phosphate isomerase B: rpiB.
- O-Phospho-L-serine <=> 3-Phosphonooxypyruvate. O-Phospho-L-serine + 2-Oxoglutarate <=> 3-Phosphonooxypyruvate + L-Glutamate (R04173, EC 2.6.1.52). Catalysed by phosphoserine aminotransferase: serC (CpPAT10_0605).
- 2,3,4,5-Tetrahydrodipicolinate <=> (2S,4S)-4-Hydroxy-2,3,4,5-tetrahydrodipicolinate. 2,3,4,5-Tetrahydrodipicolinate + NAD+ + H2O <=> (2S,4S)-4-Hydroxy-2,3,4,5-tetrahydrodipicolinate + NADH + H+ (R04198, EC 1.17.1.8). Catalysed by 4-hydroxy-tetrahydrodipicolinate reductase: dapB (CpPAT10_1263).
- 2,3,4,5-Tetrahydrodipicolinate <=> (2S,4S)-4-Hydroxy-2,3,4,5-tetrahydrodipicolinate. 2,3,4,5-Tetrahydrodipicolinate + NADP+ + H2O <=> (2S,4S)-4-Hydroxy-2,3,4,5-tetrahydrodipicolinate + NADPH + H+ (R04199, EC 1.17.1.8). Catalysed by 4-hydroxy-tetrahydrodipicolinate reductase: dapB.
- 2,3,4,5-Tetrahydrodipicolinate <=> N-Succinyl-2-L-amino-6-oxoheptanedioate. Succinyl-CoA + 2,3,4,5-Tetrahydrodipicolinate + H2O <=> CoA + N-Succinyl-2-L-amino-6-oxoheptanedioate (R04365, EC 2.3.1.117). Catalysed by 2,3,4,5-tetrahydropyridine-2,6-dicarboxylate N-succinyltransferase: dapD (CpPAT10_0775), dapD1 (CpPAT10_0777).
- N-Succinyl-LL-2,6-diaminoheptanedioate <=> N-Succinyl-2-L-amino-6-oxoheptanedioate. N-Succinyl-LL-2,6-diaminoheptanedioate + 2-Oxoglutarate <=> N-Succinyl-2-L-amino-6-oxoheptanedioate + L-Glutamate (R04475, EC 2.6.1.17). Catalysed by acetylornithine/N-succinyldiaminopimelate aminotransferase: argD (CpPAT10_0949).
- trans-3-Chloro-2-propene-1-ol <=> trans-3-Chloroallyl aldehyde. trans-3-Chloro-2-propene-1-ol + NAD+ <=> trans-3-Chloroallyl aldehyde + NADH + H+ (R05233, EC 1.1.1.1). Catalysed by alcohol dehydrogenase, propanol-preferring: adhA.
- cis-3-Chloro-2-propene-1-ol <=> cis-3-Chloroallyl aldehyde. cis-3-Chloro-2-propene-1-ol + NAD+ <=> cis-3-Chloroallyl aldehyde + NADH + H+ (R05234, EC 1.1.1.1). Catalysed by alcohol dehydrogenase, propanol-preferring: adhA.
- 1-Hydroxymethylnaphthalene <=> 1-Naphthaldehyde. 1-Hydroxymethylnaphthalene + NAD+ <=> 1-Naphthaldehyde + NADH + H+ (R06917, EC 1.1.1.1). Catalysed by alcohol dehydrogenase, propanol-preferring: adhA.
- (2-Naphthyl)methanol <=> 2-Naphthaldehyde. (2-Naphthyl)methanol + NAD+ <=> 2-Naphthaldehyde + NADH + H+ (R06927, EC 1.1.1.1). Catalysed by alcohol dehydrogenase, propanol-preferring: adhA.
- Trinitrotoluene <=> 4-Hydroxylamino-2,6-dinitrotoluene. Trinitrotoluene + 2 NADPH + 2 H+ <=> 4-Hydroxylamino-2,6-dinitrotoluene + 2 NADP+ + H2O (R08014, EC 1.-.-.-). Catalysed by N-ethylmaleimide reductase: nemA (CpPAT10_0317).
- Trinitrotoluene <=> 4-Hydroxylamino-2,6-dinitrotoluene. Trinitrotoluene + 2 NADH + 2 H+ <=> 4-Hydroxylamino-2,6-dinitrotoluene + 2 NAD+ + H2O (R08017, EC 1.-.-.-). Catalysed by N-ethylmaleimide reductase: nemA.
- Trinitrotoluene <=> 2-Hydroxylamino-4,6-dinitrotoluene. Trinitrotoluene + 2 NADH + 2 H+ <=> 2-Hydroxylamino-4,6-dinitrotoluene + 2 NAD+ + H2O (R08042, EC 1.-.-.-). Catalysed by N-ethylmaleimide reductase: nemA.
- Methanesulfonic acid <=> Sulfite. Methanesulfonic acid + Reduced FMN + Oxygen <=> FMN + Sulfite + H2O + Formaldehyde (R10206, EC 1.14.14.34, 1.14.14.5). Catalysed by FMN reductase: CpPAT10_1154, azoR (CpPAT10_1233).

The pathway described above: Microbial metabolism in diverse environments - Corynebacterium pseudotuberculosis PAT10
KEGG pathway cpz01120
Class: Pathway map

Modules complete in this genome
- Pentose phosphate pathway (Pentose phosphate cycle) (M00004)
- Pentose phosphate pathway, oxidative phase, glucose-6P => ribulose-5P (M00006)
- Pentose phosphate pathway, non-oxidative phase, fructose-6P => ribose-5P (M00007)
- Phosphate acetyltransferase-acetate kinase pathway, acetyl-CoA => acetate (M00579)
- CAM (Crassulacean acid metabolism), dark (M00168)
